A KEGG organism pathway
Organism: Lactobacillus amylovorus GRL 1112 (Prokaryotes > Bacteria > Bacilli > Lactobacillus)
The steps and any description are KEGG's general ones. This genome's genes are matched to them by orthology.

Reactions:
* 4-Hydroxyphenylacetaldehyde => 4-Hydroxyphenylethanol. 4-Hydroxyphenylethanol + NAD+ <=> 4-Hydroxyphenylacetaldehyde + NADH + H+ (R04304, EC 1.1.1.90). Catalysed by aryl-alcohol dehydrogenase: LA2_04575.
* Succinate semialdehyde => Succinate. Succinate semialdehyde + NAD+ + H2O <=> Succinate + NADH + H+ (R00713, EC 1.2.1.16). Catalysed by succinate-semialdehyde dehydrogenase / glutarate-semialdehyde dehydrogenase: LA2_09185.
* Succinate semialdehyde => Succinate. Succinate semialdehyde + NADP+ + H2O <=> Succinate + NADPH + H+ (R00714, EC 1.2.1.16, 1.2.1.79). Catalysed by succinate-semialdehyde dehydrogenase / glutarate-semialdehyde dehydrogenase: LA2_09185.
* 3,4-Dihydroxyphenylethyleneglycol <=> 3,4-Dihydroxymandelaldehyde. 3,4-Dihydroxyphenylethyleneglycol + NAD+ <=> 3,4-Dihydroxymandelaldehyde + NADH + H+ (R04880, EC 1.1.1.1). Catalysed by acetaldehyde dehydrogenase / alcohol dehydrogenase: LA2_02445.

Name of this pathway: Tyrosine metabolism - Lactobacillus amylovorus GRL 1112
KEGG pathway lam00350
Class: Metabolism > Amino acid metabolism
